AGORA2 Cronobacter sakazakii SP291: Tetrahydrobiopterin metabolism
Organism: Cronobacter sakazakii SP291
3 reactions and 2 genes.

reaction | equation | compartment | EC | gene rule | PMID
DHPR: 6, 7-Dihydropteridine Reductase | 6,7-dihydrobiopterin + H+ + NADH → NAD+ + 5,6,7,8-tetrahydrobiopterin | cytosol | 1.5.1.34 | CSSP291_RS08885 | -
GTPCI: GTP Cyclohydrolase I | GTP + H2O → 7,8-dihydroneopterin 3-triphosphate(4-) + Formate + H+ | cytosol | 3.5.4.16 | 956149.6.1011_1.peg | -
r0398: NADPH:6, 7-Dihydropteridine Oxidoreductase Ec:1.5.1.34 | 6,7-dihydrobiopterin + H+ + NADPH → NADP+ + 5,6,7,8-tetrahydrobiopterin | cytosol | - | CSSP291_RS08885 | -

Genes: CSSP291_RS08885, 956149.6.1011_1.peg